1600.0 (lanl/friendlyNets): Nicotinate and nicotinamide metabolism
Organism: Lactobacillus acetotolerans
8 reactions and 7 genes.
The model file names no subsystems; reactions are grouped by the subsystem or pathway that their identifiers have in BiGG, VMH, KEGG or MetaCyc, so a group may be only a fragment of its pathway.

reaction | equation | compartment | EC | gene rule | PMID
Nicotinamide amidohydrolase | Nicotinamide + H2O -> Niacin + NH3 | cytosol | 3.5.1.19, 3.5.1.4 | QJD73525.1 | -
nicotinic acid mononucleotide pyrophosphorylase | H2O + ATP + PRPP + Niacin -> ADP + Phosphate + PPi + H+ + Nicotinate ribonucleotide | cytosol | 2.4.2.11, 6.3.4.21 | QJD73126.1 | -
Nicotinate D-ribonucleotide phosphohydrolase | Nicotinate ribonucleotide + H2O -> Nicotinate D-ribonucleoside + Phosphate | cytosol | 3.1.3.5 | QJD73170.1 or QJD73173.1 | -
ATP:nicotinamide-nucleotide adenylyltransferase | ATP + Nicotinate ribonucleotide <-> Deamido-NAD + PPi | cytosol | 2.7.7.1, 2.7.7.18 | QJD73784.1 | -
deamido-NAD+:ammonia ligase (AMP-forming) | ATP + NH3 + Deamido-NAD -> NAD + PPi + AMP + 2 H+ | cytosol | 6.3.1.5, 6.3.5.1 | QJD73127.1 | -
Nicotinate D-ribonucleotide:diphosphate phosphoribosyltransferase | PPi + Nicotinate ribonucleotide <-> PRPP + Niacin | cytosol | 2.4.2.11 | QJD73126.1 | -
ATP:nicotinamide-nucleotide adenylyltransferase | Nicotinamide ribonucleotide + ATP -> NAD + PPi | cytosol | 2.7.7.1, 2.7.7.18 | QJD73784.1 | -
ATP:NAD+ 2'-phosphotransferase | ATP + NAD -> NADP + ADP + H+ | cytosol | 2.7.1.23 | QJD73224.1 | -